iHQW-TK_v2 (1) (AlCenme1/SM-GSMM-H.walsbyi): Glycine and Serine Metabolism
Organism: an organism or community that the file does not name
12 reactions and 10 genes.
The model file names no subsystems; reactions are grouped by the subsystem or pathway that their identifiers have in BiGG, VMH, KEGG or MetaCyc, so a group may be only a fragment of its pathway.

1. Alanine glyoxylate aminotransferase  irreversible (AGTi), EC 2.6.1.44, 2.1.1.1
   L-Alanine + Glyoxylate ⇌ Glycine + Pyruvate  (cytosol)
   Genes: unknown_gene

2. Glycine hydroxymethyltransferase, reversible (GHMT2r), EC 2.1.2.1, 2.1.1.1
   L-Serine + 5,6,7,8-Tetrahydrofolate ⇌ Glycine + H2O + 5,10-Methylenetetrahydrofolate  (cytosol)
   Genes: glyA

3. (S)-alpha-hydroxyglutarate dehydrogenase (AHGDx), EC 1.1.1.272, 1.1.1.1
   (S)-2-Hydroxyglutarate + NAD+ ⇌ 2-Oxoglutarate + H+ + NADH  (cytosol)
   Genes: lhr1

4. D-serine dehydrogenase (DSERDHr), EC 1.1.1.1
   NADP+ + D-Serine ⇌ 2-Aminomalonate semialdehyde + H+ + NADPH  (cytosol)
   Genes: unknown_gene

5. L-serine dehydrogenase (LSERDHr), EC 1.1.1.276, 1.1.1.1
   NADP+ + L-Serine ⇌ 2-Aminomalonate semialdehyde + H+ + NADPH  (cytosol)
   Genes: unknown_gene

6. Glycerate kinase (GLYCK2), EC 2.7.1.165, 2.7.1.1
   ATP + (R)-Glycerate → D-Glycerate 2-phosphate + ADP + H+  (cytosol)
   Genes: unknown_gene

7. Phosphoglycerate dehydrogenase (PGCD), EC 1.1.1.95, 1.1.1.1
   3-Phospho-D-glycerate + NAD+ → 3-Phosphohydroxypyruvate + H+ + NADH  (cytosol)
   Genes: serA1 or serA2 or serA3

8. Phosphoserine transaminase (PSERT), EC 2.6.1.52
   3-Phosphohydroxypyruvate + L-Glutamate → 2-Oxoglutarate + O-Phospho-L-serine  (cytosol)
   Genes: unknown_gene

9. Phosphoserine phosphatase (L-serine) (PSP_L), EC 3.1.3.3
   H2O + O-Phospho-L-serine → Phosphate + L-Serine  (cytosol)
   Genes: serB

10. L-serine deaminase (SERD_L), EC 4.3.1.15
   L-Serine → Ammonium + Pyruvate  (cytosol)
   Genes: ilvA1 or ilvA2

11. S-2-hydroxyglutarate oxidase (SHGO), EC 1.1.3.1
   (S)-2-Hydroxyglutarate + O2 → 2-Oxoglutarate + Hydrogen peroxide  (cytosol)

12. L-threonine dehydrogenase (THRD), EC 1.1.1.103, 1.1.1.1
   NAD+ + L-Threonine → L-2-Amino-3-oxobutanoate + H+ + NADH  (cytosol)
   Genes: gdh